Fatty acid activation in an organism or community that the file does not name
Subsystem of SRR9206014.asm1 (Gibbons-Lab/2021_microbiome_course_data), a genome-scale metabolic model of an organism or community that the file does not name. It holds 7 reactions and 6 genes.
The model file names no subsystems; reactions are grouped by the subsystem or pathway that their identifiers have in BiGG, VMH, KEGG or MetaCyc, so a group may be only a fragment of its pathway.

1. Fatty acid  CoA ligase  hexadecanoate (FACOAL160), EC 6.2.1.3
   ATP + CoA + Hexadecanoate (n-C16:0) → AMP + Palmitoyl-CoA (n-C16:0CoA) + Diphosphate  (cytosol)
   Genes: k141_17_7 or k141_20_45 or k141_22_7 or k141_23_313 or k141_42_112 or k141_42_402
   Rhea 30751, 30752; KEGG R01280; MetaNetX MNXR99153

2. Fatty acid  CoA ligase  hexadecenoate (FACOAL161)
   ATP + CoA + Hexadecenoate (n-C16:1) → AMP + Hexadecenoyl-CoA (n-C16:1CoA) + Diphosphate  (cytosol)
   Genes: k141_17_7 or k141_20_45 or k141_22_7 or k141_23_313 or k141_42_112 or k141_42_402
   MetaNetX MNXR99156

3. Fatty acid  CoA ligase  octadecanoate (FACOAL180), EC 6.2.1.3
   ATP + CoA + Octadecanoate (n-C18:0) → AMP + Diphosphate + Stearoyl-CoA (n-C18:0CoA)  (cytosol)
   Genes: k141_17_7 or k141_20_45 or k141_22_7 or k141_23_313 or k141_42_402
   Rhea 33615, 33616; MetaNetX MNXR99164

4. Fatty acid  CoA ligase  octadecenoate (FACOAL181)
   ATP + CoA + Octadecenoate (n-C18:1) → AMP + Octadecenoyl-CoA (n-C18:1CoA) + Diphosphate  (cytosol)
   Genes: k141_17_7 or k141_20_45 or k141_22_7 or k141_23_313 or k141_42_112 or k141_42_402
   MetaNetX MNXR99168

5. Fatty-acid--CoA ligase (FACOAL1812)
   ATP + CoA + Vaccenic acid → AMP + Diphosphate + Vaccenyl coenzyme A  (cytosol)
   Genes: k141_20_45 or k141_22_7 or k141_23_313
   MetaNetX MNXR99170

6. Linoleic acid:CoA ligase (AMP-forming) (FACOAL1821), EC 6.2.1.3
   ATP + CoA + Linoleic acid (all cis C18:2) n-6 → AMP + Linoleic coenzyme A + Diphosphate  (cytosol)
   Genes: k141_17_7 or k141_20_45 or k141_22_7 or k141_23_313 or k141_42_402
   Rhea 33651, 33652; MetaNetX MNXR99175

7. Fatty-acid--CoA ligase (octanoate) (FACOAL80), EC 6.2.1.3
   ATP + CoA + Octanoate (n-C8:0) → AMP + Octanoyl-CoA (n-C8:0CoA) + Diphosphate  (cytosol)
   Genes: k141_17_7 or k141_20_45 or k141_22_7 or k141_23_313 or k141_42_402
   Rhea 33631, 33632; MetaNetX MNXR99205

Genes: k141_17_7, k141_20_45, k141_22_7, k141_23_313, k141_42_112, k141_42_402